Isolated in Homo sapiens
Subsystem of blankName (QuantitativeBiology/ai-hackathon-humangem), a genome-scale metabolic model of Homo sapiens. It holds 158 reactions and 524 genes.

reaction | equation | compartment | EC | gene rule | PMID
MAR08643: cocaine benzoylhydrolase | cocaine + H2O -> benzoate + ecgonine-methyl ester + H+ | cytosol | 3.1.1.1, 3.1.1.84, 3.1.1.56 | CES5A or CES3 or CES2 or CES1 | -
MAR08645: cocaine benzoylhydrolase | cocaine + H2O -> benzoate + ecgonine-methyl ester + H+ | endoplasmic reticulum | 3.1.1.84 | CES2 | -
MAR08648 | ecgonine-methyl ester + H2O -> ecgonine + H+ + methanol | endoplasmic reticulum | 3.1.1.3 | AADAC | -
MAR01404 | 8-peroxy-docosahexaenoate + H+ <-> DHA + O2- | cytosol | - | - | 10694406
MAR01403 | 7-peroxy-docosahexaenoate + H+ <-> DHA + O2- | cytosol | - | - | 10694406
MAR01405 | DHA + O2- -> 10-peroxy-docosahexaenoate + H+ | cytosol | - | - | 10694406
MAR01415 | 10-peroxy-docosahexaenoate + ascorbate + O2 -> 14-hydroperoxy-H4-neuroprostane + monodehydroascorbate | cytosol | - | - | 12088281, 10694406
MAR01428 | 14-hydroperoxy-H4-neuroprostane + ascorbate <-> 14-hydroxy-E4-neuroprostane + dehydroascorbic acid + H2O | cytosol | - | - | 12088281, 10694406
MAR01420 | 7-hydroperoxy-H4-neuroprostane + ascorbate <-> 7-hydroxy-E4-neuroprostane + dehydroascorbic acid + H2O | cytosol | - | - | 10694406, 12088281, 10694406, 12088281
MAR01421 | 7-hydroperoxy-H4-neuroprostane + ascorbate <-> 7-hydroxy-D4-neuroprostane + dehydroascorbic acid + H2O | cytosol | - | - | 12088281, 10694406
MAR01422 | 10-hydroperoxy-H4-neuroprostane + ascorbate <-> 10-hydroxy-E4-neuroprostane + dehydroascorbic acid + H2O | cytosol | - | - | 12088281, 10694406
MAR01423 | 10-hydroperoxy-H4-neuroprostane + ascorbate <-> 10-hydroxy-D4-neuroprostane + dehydroascorbic acid + H2O | cytosol | - | - | 12088281, 10694406
MAR01424 | 11-hydroperoxy-H4-neuroprostane + ascorbate <-> 11-hydroxy-E4-neuroprostane + dehydroascorbic acid + H2O | cytosol | - | - | 10694406, 12088281, 10694406, 12088281
MAR01425 | 11-hydroperoxy-H4-neuroprostane + ascorbate <-> 11-hydroxy-D4-neuroprostane + dehydroascorbic acid + H2O | cytosol | - | - | 12088281, 10694406
MAR01426 | 13-hydroperoxy-H4-neuroprostane + ascorbate <-> 13-hydroxy-E4-neuroprostane + dehydroascorbic acid + H2O | cytosol | - | - | 12088281, 10694406
MAR01429 | 14-hydroperoxy-H4-neuroprostane + ascorbate <-> 14-hydroxy-D4-neuroprostane + dehydroascorbic acid + H2O | cytosol | - | - | 12088281, 10694406
MAR01432 | 20-hydroperoxy-H4-neuroprostane + ascorbate <-> 20-hydroxy-D4-neuroprostane + dehydroascorbic acid + H2O | cytosol | - | - | 12088281, 10694406
MAR01433 | 20-hydroperoxy-H4-neuroprostane + ascorbate <-> 20-hydroxy-E4-neuroprostane + dehydroascorbic acid + H2O | cytosol | - | - | 12088281, 10694406
MAR09542: [peptide]-glycine,ascorbate:oxygen oxidoreductase (2-hydroxylating) | dehydroascorbic acid + H2O + peptidylamidoglycolate <-> ascorbate + O2 + peptidylglycine | cytosol | 1.14.17.3 | PAM | -
MAR01406 | 11-peroxy-docosahexaenoate + H+ <-> DHA + O2- | cytosol | - | - | 10694406
MAR01407 | 14-peroxy-docosahexaenoate + H+ <-> DHA + O2- | cytosol | - | - | 10694406
MAR01408 | 16-peroxy-docosahexaenoate + H+ <-> DHA + O2- | cytosol | - | - | 10694406
MAR01409 | 17-peroxy-docosahexaenoate + H+ <-> DHA + O2- | cytosol | - | - | 10694406
MAR01410 | 2 DHA + 3 O2 -> 11-peroxy-docosahexaenoate + 4-hydroperoxy-H4-neuroprostane + H+ | cytosol | - | - | 12088281, 10694406
MAR01418 | 4-hydroperoxy-H4-neuroprostane + 2 H+ <-> 4-hydroxy-D4-neuroprostane + H2O | cytosol | - | - | 12088281, 10694406
MAR01419 | 4-hydroperoxy-H4-neuroprostane + 2 H+ <-> 4-hydroxy-E4-neuroprostane + H2O | cytosol | - | - | 12088281, 10694406
MAR01411 | 2 DHA + 3 O2 -> 11-peroxy-docosahexaenoate + 7-hydroperoxy-H4-neuroprostane + H+ | cytosol | - | - | 12088281, 10694406
MAR01412 | 2 DHA + 3 O2 -> 10-hydroperoxy-H4-neuroprostane + 14-peroxy-docosahexaenoate + H+ | cytosol | - | - | 12088281, 10694406
MAR01413 | 2 DHA + 3 O2 -> 11-hydroperoxy-H4-neuroprostane + 7-peroxy-docosahexaenoate + H+ | cytosol | - | - | 12088281, 10694406
MAR01414 | 2 DHA + 3 O2 -> 13-hydroperoxy-H4-neuroprostane + 17-peroxy-docosahexaenoate + H+ | cytosol | - | - | 12088281, 10694406
MAR01427 | 13-hydroperoxy-H4-neuroprostane + 2 H+ <-> 13-hydroxy-D4-neuroprostane + H2O | cytosol | - | - | 12088281, 10694406
MAR01416 | 2 DHA + 3 O2 -> 14-peroxy-docosahexaenoate + 17-hydroperoxy-H4-neuroprostane + H+ | cytosol | - | - | 12088281, 10694406
MAR01430 | 17-hydroperoxy-H4-neuroprostane + 2 H+ <-> 17-hydroxy-E4-neuroprostane + H2O | cytosol | - | - | 12088281, 10694406
MAR01431 | 17-hydroperoxy-H4-neuroprostane + 2 H+ <-> 17-hydroxy-D4-neuroprostane + H2O | cytosol | - | - | 12088281, 10694406
MAR01417 | 2 DHA + 3 O2 -> 16-peroxy-docosahexaenoate + 20-hydroperoxy-H4-neuroprostane + H+ | cytosol | - | - | 12088281, 10694406
MAR09464: Dextrin 6-alpha-D-glucanohydrolase | dextrin + H2O -> dextrin(n-1) + glucose | cytosol | 3.2.1.3, 3.2.1.10 | SI or KANSL3 or SETD5 or EIF4EBP3 or MGAM | -
MAR09465: Isomaltose 6-alpha-D-glucanohydrolase | H2O + isomaltose -> 2 glucose | extracellular | 3.2.1.10 | SI | 17194452
MAR09466 | 1-deoxy-1-(N6-lysino)-D-fructose + ATP <-> ADP + fructoselysine-3-phosphate + H+ | cytosol | 2.7.1.- | FAM20B or FN3KRP or NOL9 or FN3K or FGGY | 11016445, 11016445
MAR09467 | ADP + fructoseglycine-ketone-3-phosphate + H+ <-> ATP + fructoseglycine | cytosol | 2.7.1.- | FAM20B or FN3KRP or NOL9 or FN3K or FGGY | 11016445, 11016445
MAR09468 | H2O + neurotensin -> neurotensin 1-10 + neurotensin 11-13 | cytosol | 3.4.24.16 | NLN | 11284698, 9257187, 8869556
MAR09469 | dynorphin A-(1-8) + H2O -> dynorphin A-(1-5) + dynorphin A-(6-8) | cytosol | 3.4.24.15 | THOP1 | 11284698, 8373360
MAR09470: L-iditol:NAD+ 2-oxidoreductase | H+ + L-sorbose + NADH <-> L-iditol + NAD+ | cytosol | 1.1.1.14 | SORD | 6870831
MAR09471: 2',3'-Cyclic UMP 3'-nucleotidohydrolase | 2,3-cyclic-UMP + H2O -> 3-UMP + H+ | cytosol | 3.1.4.37 | CNP | 12225906, 12225906, 12225906, 12225906
MAR09472 | H2O + neuromedin B -> neuromedin B(1-3) + neuromedin B(4-10) | cytosol | 3.4.14.9 | TPP1 | 12038963
MAR09473 | H2O + neuromedin N -> leucine + neuromedin N(1-4) | cytosol | 3.4.17.1, 3.4.17.5 | CPA1 or CPA2 or CPA5 or CPA3 or CPA6 | 1309362
MAR09474 | hippurate + SAM -> H+ + O-methylhippurate + SAH | cytosol | 2.1.1.6 | COMT or LRRC51 | 4436409
MAR09475 | 2 H2O + somatostatin -> alanine + glycine + somatostatin fragment 3-14 | cytosol | 3.4.21.35 | KLK1 or KLK2 | 9355730
MAR06861: Hydrolysis of Alanylalanine | H2O + D-alanyl-D-alanine <-> 2 alanine | cytosol | - | CNDP2 or CNDP1 | 6993048, 4652039, 4919261, 20178671, 12473676
MAR09476 | H2O + TRH -> 5-oxoproline + histidyl-prolinamide | cytosol | 3.4.19.6 | TRHDE | 10491199
MAR09477 | H2O + N-acetyl-seryl-aspartyl-lysyl-proline -> lysyl-proline + N-acetyl-seryl-aspartate | cytosol | 3.4.15.1 | ACE | 11244003
MAR09478 | beta-casomorphin + H2O -> beta-casomorphin (1-6) + isoleucine | cytosol | 3.4.15.- | ACE2 | 10969042, 11815627
MAR09479 | H2O + neocasomorphin -> isoleucine + neocasomorphin (1-5) | cytosol | 3.4.15.- | ACE2 | 10969042, 11815627
MAR09480 | apelin-13 + H2O -> apelin-(1-12) + phenylalanine | cytosol | 3.4.15.- | ACE2 | 11815627, 10969042, 11384769
MAR09481 | 2 H2O + kinetensin -> kinetensin 1-7 + leucine + phenylalanine | cytosol | 3.4.21.39 | CMA1 | 1800960
MAR09482 | H2O + kinetensin -> kinetensin 1-8 + leucine | cytosol | 3.4.17.1, 3.4.17.5 | CPA1 or CPA2 or CPA5 or CPA3 or CPA6 | 1800960
MAR09483 | 2 H2O + kinetensin -> kinetensin 1-3 + kinetensin 4-8 + leucine | extracellular | 3.4.21.59 | TPSD1 or TPSAB1 or TPSB2 | 1800960
MAR09484: P1,P4-bis(5'-guanosyl)-tetraphosphate guanylylhydrolase | H2O + P1,P4-bis(5-guanosyl)-tetraphosphate -> GMP + GTP + 2 H+ | cytosol | 3.6.1.17 | NUDT2 | -
MAR09485: [1,4-(N-Acetyl-beta-D-glucosaminyl)]n glycanohydrolase | chitin + H2O -> chitin(n-1) + N-acetylglucosamine | cytosol | 3.2.1.14 | MANSC1 or CHI3L1 or CHIT1 or CHIA | -
MAR09548: glycoprotein-N-acetyl-D-glucosaminyl-phospho-D-mannose N-acetyl-D-glucosaminylphosphohydrolase | glycoprotein-N-acetyl-D-glucosaminyl-phospho-D-mannose + H2O <-> glycoprotein-phospho-D-mannose + N-acetylglucosamine | cytosol | 3.1.4.45 | NAGPA | -
MAR09487: NAD+:poly(adenosine diphosphate D-ribose)ADP-D-ribosyltransferase | (ADP-D-ribosyl)n+1-acceptor + NAD+ <-> (ADP-D-ribosyl)n-acceptor + H+ + nicotinamide | cytosol | 2.4.2.30 | (TNKS2 and TNKS) or PARP3 or PARP12 or PARP4 or ZC3HAV1 or PARP11 or PARP2 or PARP6 or PARP9 or PARP16 or PARP1 or PARP8 or TIPARP or PARP14 or PARP15 or PARP10 | -
MAR09490: Ubiquitin-C-terminal-thiolester hydrolase | H2O + ubiquitin C terminal thiolester -> H+ + thiol + ubiquitin | cytosol | 3.1.2.15 | USP2 or USP28 or USP36 or USP13 or OTUD5 or USP33 or CYLD or USP40 or USP48 or USP14 or USP11 or USP10 or USP31 or USP42 or USP46 or USP5 or USP4 or USP9Y or USP34 or USP35 or USP45 or STAMBP or USP22 or USP9X or USP6 or USP29 or USP26 or USP30 or USP15 or USP37 or USP44 or USP20 or STAMBPL1 or USP8 or USP3 or USP21 or USP12 or USP43 or USP25 or USP16 or USP41P or USP24 or USP1 or USP49 or USP38 or USP47 or USP32 or USP19 or USP18 or USP7 or USP17L2 or USP17L5 or USP17L30 or USP17L26 or USP17L25 or USP17L28 or USP17L29 or USP17L24 or USP17L27 or USP51 or USP17L22 or USP27X | -
MAR09491 | [protein]-L-lysine + ATP + ubiquitin -> [protein]-N-ubiquityllysine + AMP + PPi | cytosol | 6.3.2.19 | (RNF40 and RNF20) or (UBA2 and SAE1) or (RNF2 and RING1) or HECW1 or MYCBP2 or MYLIP or UBE3C or RNF216 or UBR7 or RNF14 or UBR2 or UBA6 or RNF19A or NEDD4L or NEDD4 or RNF126 or RAD18 or HLTF or UBE2D1 or CHFR or MKRN2 or UBE2T or UBE2A or UBE2K or ITCH or UBE2D4 or CNOT4 or RNF13 or HACE1 or HUWE1 or BRAP or MUL1 or RNF31 or HECTD1 or MARCHF2 or CDC34 or CCNB1IP1 or RNF125 or MIB1 or MID1 or MGRN1 or STUB1 or UBE2I or HERC1 or UBE2W or UBR5 or CBLL1 or NRF1 or UBE2R2 or NEURL1 or UBE2S or RNF167 or SMURF2 or UBE2D3 or UBE4A or CBL or RNF8 or RNF130 or UBE3A or CBLB or FANCL or BIRC6 or RNF19B or RNF146 or UBE2B or TRIM32 or RBBP6 or WWP1 or HECTD3 or UBR4 or HERC2 or UBE2M or UBE4B or UBA1 or UBE2D2 or TRAF7 or TRIM5 or UBE2G1 or RNF128 or MKRN1 or RNF138 or MDM2 or MARCHF7 or RNF144B or BARD1 or HECW2 or HERC3 or RNF185 or MARCHF9 or UBE2Q2 or CBLC or COP1 or UBR3 or MARCHF4 or UBA3 or MARCHF1 or MARCHF6 or RNF217 or SHPRH or UHRF2 or LRSAM1 or HERC4 or UBE3B or RNF144A or TRIP12 or TRIM11 or SH3RF1 or SH3RF2 or UBE2L6 or TRIM63 or UBE2Z or UBR1 or AMFR or UBE2J2 or UBE2Q1 or SYVN1 or ZSWIM2 or RNF149 or RNF25 or RCHY1 or RNF123 or RNF180 or HECTD2 or MARCHF8 or RAG1 or RNF187 or RFWD3 or UBE2E3 or UBE2E1 or RNF139 or SH3RF3 or MARCHF10 or MARCHF3 or UBE2C or CBLL2 or UBE2O or RNF152 or UBE2U or UBE2N or MKRN3 or ZNRF2 or RNF182 or PJA1 or SIAH2 or RNF41 or UBA7 or UBE2E2 or TTC3 or MARCHF11 or UBE2F or UBE2G2 or PRKN or UBE2L3 or ZNRF1 or UBE2H or NHLRC1 or RNF133 or SIAH1 or TRIM33 or MIB2 or TOPORS or MARCHF5 or WWP2 or SMURF1 or UBE2J1 or DZIP3 or PJA2 or RNF5 or NEURL1B or UBE2QL1 or RNF103 or RNF115 or UHRF1 | -
MAR09492: Peptidylproline cis-trans-isomerase | peptidylproline-(omega=0) <-> peptidylproline-(omega=180) | cytosol | 5.2.1.8 | (PPIE and PPWD1 and PPIL1 and PPIL3) or FKBP4 or FKBP6 or FKBP7 or FKBP1A or FKBP5 or PPIL2 or FKBP3 or PIN4 or FKBP8 or FKBP14 or PPIF or NKTR or FKBP1B or FKBP9 or PIN1 or PPIL4 or FKBP11 or PPIG or FKBP10 or CWC27 or PPIB or PPIC or PPID or PPIH or FKBP2 or PPIA or PPIAL4G or PPIAL4A or PPIAL4C or PPIAL4E | -
MAR09495: Acetyl-CoA:histone acetyltransferase | CoA + H+ + histone-N6-acetyl-L-lysine <-> acetyl-CoA + histone-L-lysine | cytosol | 2.3.1.48 | (CREBBP and NCOA3) or KAT6A or NCOA1 or EP300 or KAT8 or KAT2A or KAT2B or GTF3C4 or HAT1 or CDY2B or ELP3 or CLOCK or KAT7 or KAT6B or CDY1 or CDY1B or KAT5 or CDY2A or OGA | -
MAR09527: Acetyl-CoA:arylamine N-acetyltransferase | acetanilide + CoA <-> acetyl-CoA + aniline | cytosol | 2.3.1.5 | NAT2 or NAT1 | -
MAR09496: Protein-glutamine:amine gamma-glutamyltransferase | [protein]-L-glutamine + alkylamine -> [protein]-N5-alkylglutamine + NH4+ | cytosol | 2.3.2.13 | TGM1 or TGM5 or F13A1 or TGM3 or F13B or TGM7 or TGM4 or TGM6 or TGM2 | -
MAR09497: P1,P3-bis(5'-adenosyl)-triphosphate adenylohydrolase | apppA + H2O -> ADP + AMP + 2 H+ | cytosol | 3.6.1.29 | FHIT | -
MAR09499: S-palmitoylprotein hydrolase | H2O + S-palmitoylprotein -> [protein]-L-cysteine + H+ + palmitate | cytosol | 3.1.2.22 | PPT1 or PPT2 or EGFL8 | -
MAR09498: DNA-6-O-methylguanine:protein-L-cysteine S-methyltransferase | [protein]-L-cysteine + DNA containing 6-O-methylguanine -> [protein]-S-methyl-L-cysteine + DNA containing guanine | cytosol | 2.1.1.63 | MGMT | 34982531
MAR09500: S-Adenosyl-L-methionine:protein-L-isoaspartate O-methyltransferase | [protein]-L-isoaspartate-methyl ester + H+ + SAH <-> [protein]-L-isoaspartate + SAM | cytosol | 2.1.1.77 | PCMT1 | -
MAR09501: NADPH:ferricytochrome oxidoreductase | 2 ferrocytochrome C + H+ + NADP+ <-> 2 ferricytochrome C + NADPH | cytosol | 1.6.2.4 | POR | -
MAR09502 | H2O + oxytocin -> glycinamide + H+ + oxytocin 1-8 | cytosol | 3.4.21.26 | PREP | -
MAR09503: ATP:rhodopsin phosphotransferase | ATP + rhodopsin -> ADP + phosphorhodopsin | cytosol | 2.7.11.14 | GRK7 or GRK1 | -
MAR09504: S-Adenosyl-L-methionine:thiopurine S-methyltransferase | 6-methylmercaptopurine + H+ + SAH <-> SAM + thiopurine | cytosol | 2.1.1.67 | TPMT | -
MAR09505: alpha-tubulin:L-tyrosine ligase (ADP-forming) | ADP + alpha tubulin + H+ + Pi <-> ATP + detyrosinated alpha-tubulin + tyrosine | cytosol | 6.3.2.25 | TTL or BRPF1 | -
MAR09506: Polynucleotide 3'-phosphohydrolase | 3-phosphopolynucleotide + H2O -> Pi + polynucleotide | cytosol | 3.1.3.32 | PNKP | -
MAR09507: 5'-Phosphopolynucleotide 5'-phosphohydrolase | 5-phosphopolynucleotide + H2O -> Pi + polynucleotide | cytosol | 3.1.3.33 | RNGTT | -
MAR09508: GTP:mRNA guanylyltransferase | (5)ppPur-mRNA + GTP -> G(5)pppR-RNA + PPi | cytosol | 2.7.7.50 | RNGTT | -
MAR09509: S-adenosyl-L-methionine:mRNA (guanine-N7-)-methyltransferase | G(5)pppR-RNA + SAM <-> m7G(5')pppR-RNA + SAH | cytosol | 2.1.1.56 | RNMT | -
MAR09510: S-adenosyl-L-methionine:5-(N7-methyl 5-triphosphoguanosine)-(purine-ribonucleotide)-[mRNA] 2-O-methyltransferase | H+ + m7G(5')pppRm-RNA (mRNA containing a 2'-O-methylpurine cap) + SAH <-> m7G(5')pppR-RNA + SAM | cytosol | 2.1.1.57 | CMTR1 | -
MAR09511: S-Adenosyl-L-methionine:mRNA (2'-O-methyladenosine-N6-)-methyltransferase | H+ + m7G(5')pppm6Am (mRNA containing an N6,2'-O-dimethyladenosine cap) + SAH <-> m7G(5')pppAm + SAM | cytosol | 2.1.1.62 | METTL3 | -
MAR09512: Tetradecanoyl-CoA:glycylpeptide N-tetradecanoyltransferase | CoA + N-tetradecanoylglycylpeptide <-> glycylpeptide + myristoyl-CoA | cytosol | 2.3.1.97 | NMT1 or NMT2 | -
MAR09513: Nomega,Nomega'-dimethyl-L-arginine dimethylamidohydrolase | H2O + NG,NG-dimethyl-L-arginine -> citrulline + dimethylamine | cytosol | 3.5.3.18 | DDAH1 or DDAH2 | -
MAR09514: N,N,N-trimethylamine,NADPH:oxygen oxidoreductase (N-oxide-forming) | NADPH + O2 + trimethylamine -> H2O + NADP+ + trimethylamine-N-oxide | cytosol | 1.14.13.8 | FMO3 or FMO1 or FMO4 or FMO2 or FMO5 | -
MAR09515: N-Acyl-O-acetylneuraminate O-acetylesterase | H2O + N-acetyl-O-acetylneuraminate -> acetate + N-acetylneuraminate | cytosol | 3.1.1.53 | SIAE | -
MAR09518: tRNA-guanosine34:queuine tRNA-D-ribosyltransferase | guanine + tRNA-queuine <-> queuine + tRNA-guanine | cytosol | 2.4.2.29 | QTRT2 or QTRT1 | -
MAR09519: S-Adenosyl-L-methionine:tRNA guanine N2-methyltransferase | H+ + SAH + tRNA containing N2-methylguanine <-> SAM + tRNA-guanine | cytosol | 2.1.1.214, 2.1.1.215, 2.1.1.216 | TRMT11 or TRMT1 | -
MAR09520: S-Adenosyl-L-methionine:tRNA guanine N7-methyltransferase | SAH + tRNA containing N7-methylguanine <-> SAM + tRNA-guanine | cytosol | 2.1.1.33 | METTL1 | -
MAR09521: S-adenosyl-L-methionine:tRNA 5-methylaminomethyl-2-thiouridine methyltransferase | H+ + SAH + tRNA containing 5-methylaminomethyl-2-thiouridylate <-> SAM + tRNA containing 5-aminomethyl-2-thiouridine | cytosol | 2.8.1.- | TRMU | -
MAR09522: Aminoacyl-tRNA aminoacylhydrolase | H2O + N-substituted aminoacyl tRNA -> N-substituted amino acid + tRNA | cytosol | 3.1.1.29 | PTRH2 or MRPL58 or PTRH1 | -
MAR09523: delta2-isopentenyl-diphosphate:tRNA isopentenyltransferase | dimethylallyl-PP + tRNA -> PPi + tRNA containing 6-isopentenyladenosine | cytosol | 2.5.1.75 | TRIT1 | -
MAR09524: tRNA-uridine uracilmutase | tRNA-pseudouridine <-> tRNA-uridine | cytosol | 5.4.99.12 | PUS1 | -
MAR09525 | arsenite + SAM <-> H+ + methylarsonate + SAH | cytosol | 2.1.1.137 | AS3MT | -
MAR09528: ATP:beta-adrenergic-receptor phosphotransferase | [beta-adrenergic-receptor] + ATP + H+ -> ADP + phospho-[beta adrenergic receptor] | cytosol | 2.7.11.15 | GRK3 or GRK2 | -
MAR09529: N-Acetylmuramoyl-Ala amidohydrolase | H2O + N-acetylmuramoyl-ala -> alanine + N-acetylmuramate | cytosol | 3.5.1.28 | PGLYRP1 or PGLYRP3 or PGLYRP2 or PGLYRP4 | -
MAR09530: N4-(beta-N-Acetyl-D-glucosaminyl)-L-asparagine amidohydrolase | H2O + N4-(acetyl-beta-D-glucosaminyl)asparagine -> aspartate + H+ + N-acetyl-beta-D-glucosaminylamine | cytosol | 3.5.1.26 | AGA | -
MAR09531: N-linked-glycopeptide-(N-acetyl-beta-D-glucosaminyl)-L-asparagine amidohydrolase | 4-N-(n-acetyl-D-glucosaminyl)-protein + H2O -> N-acetyl-beta-D-glucosaminylamine + peptide-L-aspartate | cytosol | 3.5.1.52 | NGLY1 | -
MAR09532: Peptide-L-aspartate,2-oxoglutarate:oxygen oxidoreductase (3-hydroxylating) | AKG + O2 + peptide-L-aspartate -> CO2 + peptide-3-hydroxy-L-aspartate + succinate | cytosol | 1.14.11.16 | HIF1AN or ASPH | -
MAR09534: Indole-3-acetamide amidohydrolase | (indol-3-yl)acetamide + H2O -> H+ + indoleacetate + NH3 | cytosol | 3.5.1.4 | FAAH2 | -
MAR09535: ATP:[3-methyl-2-oxobutanoate dehydrogenase (lipoamide)] phosphotransferase | 3-methyl-2-oxobutanoate-dehydrogenase-phosphate + ADP <-> 3-methyl-2-oxobutanoate-dehydrogenase + ATP + H+ | cytosol | 2.7.11.4 | BCKDK | -
MAR09536: sn-Glycero-3-phospho-1-inositol inositolphosphohydrolase | H2O + sn-glycero-3-phospho-1-inositol -> glycerol + H+ + inositol-1-phosphate | cytosol | 3.1.4.43 | GDPD2 or ANXA3 | -
MAR09537: 1-(sn-glycero-3-phospho)-1D-myo-inositol glycerophosphohydrolase | H2O + sn-glycero-3-phospho-1-inositol -> H+ + inositol + sn-glycerol-3-phosphate | cytosol | 3.1.4.44 | GDE1 | -
MAR09538: NADH:(quinone-acceptor) oxidoreductase | H+ + NADH + vitamin K <-> NAD+ + reduced vitamin K | cytosol | 1.6.5.2, 1.10.99.2 | NQO2 or NQO1 | -
MAR09541: L-arginyl-tRNA(Arg):protein arginyltransferase | H+ + L-arginyl-protein + tRNA(arg) <-> [protein] + L-arginyl-tRNA(arg) | cytosol | 2.3.2.8 | ATE1 | -
MAR09543: L-Glutaminyl-peptide gamma-gluramyltransferase (cyclizing) | L-glutaminyl-peptide -> 5-oxoprolyl-peptide + NH3 | cytosol | 2.3.2.5 | QPCT | -
MAR09544: peptide-L-methionine:thioredoxin-disulfide S-oxidoreductase [L-methionine (S)-S-oxide-forming] | H2O + oxidized thioredoxin + peptide-L-methionine <-> peptide-L-methionine-(S)-S-oxide + thioredoxin | cytosol | 1.8.4.11 | MSRA | -
MAR09545: protein-L-lysine:oxygen 6-oxidoreductase (deaminating) | H2O + O2 + peptidyl-L-lysyl-peptide -> H2O2 + NH4+ + peptidyl-allysyl-peptide | cytosol | 1.4.3.13 | LOX or LOXL2 | -
MAR09546: RNA-3'-phosphate:RNA ligase (cyclizing, AMP-forming) | ATP + RNA-3-terminal-phosphate -> AMP + PPi + RNA-terminal-2,3-cyclic-phosphate | cytosol | 6.5.1.4 | RTCA | -
MAR09547: UDP-N-acetyl-D-glucosamine:lysosomal-enzyme N-acetylglucosaminephosphotransferase | lysosomal-enzyme-D-mannose + UDP-N-acetylglucosamine <-> lysosomal-enzyme-N-acetyl-D-glucosaminyl-phospho-D-mannose + UMP | cytosol | 2.7.8.17 | GNPTAB | -
MAR09549: S-Adenosyl-L-methionine:2-(3-carboxy-3-aminopropyl)-L-histidine methyltransferase | H+ + peptide-2-[3-carboxy-3-(methylammonio)propyl]-L-histidine + SAH <-> peptide-2-(3-carboxy-3-aminopropyl)-L-histidine + SAM | cytosol | 2.1.1.98 | DPH5 | -
MAR09550: [methionine synthase]-methylcob(I)alamin,S-adenosylhomocysteine:NADP+ oxidoreductase | 2 [methionine synthase]-cob(II)alamin + NADPH + 2 SAM <-> 2 [methionine synthase]-methylcob(I)alamin + H+ + NADP+ + 2 SAH | cytosol | 1.16.1.8 | MTRR | -
MAR09551: Formyl-L-methionyl peptide amidohydrolase | formyl-L-methionyl-peptide + H2O -> formate + H+ + methionyl-peptide | cytosol | 3.5.1.88 | PDF | -
MAR09552: diphospho-myo-inositol-polyphosphate diphosphohydrolase | diphospho-myo-inositol-polyphosphate + H2O -> H+ + myo-inositol-polyphosphate + Pi | cytosol | 3.6.1.52 | NUDT10 or NUDT4 or NUDT11 or NUDT3 | -
MAR09553 | AKG + O2 + procollagen-L-lysine -> CO2 + procollagen-5-hydroxy-L-lysine + succinate | cytosol | 1.14.11.4 | PLOD1 or PLOD3 or PLOD2 | -
MAR09801: GTP:5-hydroxy-L-lysine O-phosphotransferase | GTP + L-hydroxylysine <-> GDP + 5-Phosphonooxy-L-lysine | cytosol | 2.7.1.81 | HYKK | -
MAR09807: (5R)-5-phosphooxy-L-lysine phosphate-lyase (deaminating | H2O + 5-Phosphonooxy-L-lysine -> 2-aminoadipate 6-semialdehyde + H+ + NH3 + Pi | cytosol | 4.2.3.134 | PHYKPL | -
MAR09554: acyloxyacyl hydrolase | 3-(acyloxy)acyl group of bacterial toxin + 2 H2O -> 3-hydroxyacyl group of bacterial toxin + 2 H+ + 2 fatty acid pool | cytosol | 3.1.1.77 | AOAH | -
MAR09555: beta-D-Glucosyl-2-coumarinate glucohydrolase | cis-beta-D-glucosyl-2-hydroxycinnamate + H2O -> cis-2-hydroxycinnamate + glucose + H+ | cytosol | 3.2.1.21 | GBA3 | -
MAR09556 | H2O + lactose-6-phosphate -> lactose + Pi | extracellular | 3.2.1.23 | LCT and GLB1L and GLB1 and TMPPE | 3109378
MAR09557: N-acetyl-L-glutamate-5-semialdehyde:NADP+ 5-oxidoreductase (phosphrylating) | H+ + N-acetyl-L-glutamate-5-phosphate + NADPH -> N-acetyl-L-glutamate 5-semialdehyde + NADP+ + Pi | mitochondria | 1.2.1.41 | ALDH18A1 | -
MAR09558: 2-phosphoglycolate phosphohydrolase | 2-phosphoglycolate + H2O -> glycolate + Pi | cytosol | 3.1.3.18 | PGP | -
MAR09559: CTP:choline-phosphate cytidylyltransferase | CTP + H+ + N-trimethyl-2-aminoethylphosphonate -> CMP-N-trimethyl-2-aminoethylphosphonate + PPi | cytosol | 2.7.7.15 | PCYT1B or PCYT1A | -
MAR09560: CTP:ethanolamine-phosphate cytidylyltransferase | 2-aminoethylphosphonate + CTP + H+ -> CMP-2-aminoethylphosphonate + PPi | cytosol | 2.7.7.14 | PCYT2 | -
MAR09561: retinyl-palmitate palmitohydrolase | H2O + retinyl palmitate -> H+ + palmitate + retinol | extracellular | - | CLPS | 10769148, 8017323
MAR09562 | N-methylputrescine + O2 -> 1-methylpyrrolinium + H+ + H2O2 + NH3 | cytosol | 1.4.3.6, 1.4.3.21, 1.4.3.22 | AOC1 or AOC3 or AOC2 | -
MAR09563: Aldehyde:NAD+ oxidoreductase | H2O + NAD+ + perillyl aldehyde -> 2 H+ + NADH + perillic acid | cytosol | 1.2.1.3 | ALDH3A2 or ALDH2 or ALDH1B1 or ALDH9A1 or ALDH7A1 | -
MAR09564: Aldehyde:NAD+ oxidoreductase | H2O + NAD+ + perillyl aldehyde -> 2 H+ + NADH + perillic acid | mitochondria | 1.2.1.4, 1.2.1.5 | ALDH2 or ALDH1B1 or ALDH7A1 | -
MAR09565: trans-2-Methyl-5-isopropylhexa-2,5-dienoyl-CoA hydro-lyase | H2O + trans-2-methyl-5-isopropylhexa-2,5-dienoyl-CoA -> 3-hydroxy-2,6-dimethyl-5-methylene-heptanoyl-CoA | mitochondria | 4.2.1.18 | AUH | -
MAR09566: trans-2-Methyl-5-isopropylhexa-2,5-dienoyl-CoA hydro-lyase | H2O + trans-2-methyl-5-isopropylhexa-2,5-dienoyl-CoA -> 3-hydroxy-2,6-dimethyl-5-methylene-heptanoyl-CoA | peroxisome | 5.3.3.-, 5.3.3.8 | ECH1 or EHHADH | -
MAR09567: 3-hydroxy-2,6-dimethyl-5-methylene-heptanoyl-CoA hydro-lyase | cis-2-methyl-5-isopropylhexa-2,5-dienoyl-CoA + H2O -> 3-hydroxy-2,6-dimethyl-5-methylene-heptanoyl-CoA | mitochondria | 4.2.1.18 | AUH | -
MAR09568: 3-hydroxy-2,6-dimethyl-5-methylene-heptanoyl-CoA hydro-lyase | cis-2-methyl-5-isopropylhexa-2,5-dienoyl-CoA + H2O -> 3-hydroxy-2,6-dimethyl-5-methylene-heptanoyl-CoA | peroxisome | - | ECH1 or EHHADH | -
MAR09570: P1,P4-bis(5'-adenosyl)-tetraphosphate adenylohydrolase | H2O + P1,P4-bis(5-adenosyl)-tetraphosphate -> AMP + ATP + 2 H+ | cytosol | 3.6.1.17 | NUDT2 | -
MAR09571: (5-glutamyl)-peptide:amino-acid 5-glutamyltransferase | gamma-glutamyl-beta-cyanoalanine + H2O -> glutamate + H+ + L-3-cyanoalanine | extracellular | 2.3.2.2 | GGT5 or GGT1 or GGTLC2 or GGT7 or GGT6 or GGTLC3 | 1968061
MAR09572: gamma-glutamyl-beta-aminopropiononitrile amidohydrolase | glutamate + 2 H+ + L-3-cyanoalanine -> CO2 + gamma-glutamyl-3-aminopropiononitrile + H2O | extracellular | 2.3.2.2 | GGT5 or GGT1 or GGTLC2 or GGT7 or GGT6 or GGTLC3 | 1968061
MAR09573 | 4-hydroxy-all-trans-retinyl-acetate + UDP-glucuronate -> H+ + rac-4-hydroxy-4-O-(beta-D-glucuronide)-all-trans-retinyl-acetate + UDP | cytosol | 2.4.1.17 | UGT2B10 or UGT2A3 or UGT2B28 or UGT3A1 or UGT2B4 or UGT1A6 or UGT3A2 or UGT2B7 or UGT2A1 or UGT2B15 or UGT2B17 or UGT2B11 or UGT1A5 or UGT1A9 or UGT1A1 or UGT1A8 or UGT1A10 or UGT1A3 or UGT1A7 or UGT1A4 | 10702251
MAR09574 | 4-hydroxy-all-trans-retinyl-acetate + UDP-glucuronate -> H+ + rac-4-hydroxy-4-O-(beta-D-glucuronide)-all-trans-retinyl-acetate + UDP | endoplasmic reticulum | 2.4.1.17 | UGT2B10 or UGT2A3 or UGT2B28 or UGT3A1 or UGT2B4 or UGT1A6 or UGT3A2 or UGT2B7 or UGT2A1 or UGT2B15 or UGT2B17 or UGT2B11 or UGT1A5 or UGT1A9 or UGT1A1 or UGT1A8 or UGT1A10 or UGT1A3 or UGT1A7 or UGT1A4 | 10702251
MAR09575: 5-methyltetrahydropteroyltri-L-glutamate:L-selenohomocysteine Se-methyltransferase | 5-methyltetrahydropteroyltri-L-glutamate + selenohomocysteine -> selenomethionine + tetrahydropteroyltri-L-glutamate | cytosol | 2.1.1.13 | MTR | -
MAR09798: Formation of Alanylalanine | ATP + 2 D-alanine -> ADP + H+ + Pi + D-alanyl-D-alanine | cytosol | 6.3.2.4 | - | -
MAR09806: glutathione:insulin oxidoreductase | 2 GSH + insulin-(SS) -> GSSG + Insulin-(SH)2 | cytosol | 5.3.4.1 | PDIA5 or PDIA6 or PDIA4 or TMX3 or PDIA3 or P4HB | -
MAR20009 | H+ + NADH + 1,4-benzoquinone -> NAD+ + hydroquinone | nucleus | 1.1.1.328, 1.11.1.1, 1.6.5.2 | ADH4 | -
MAR20010 | H+ + NADH + 1,4-benzoquinone -> NAD+ + hydroquinone | cytosol | 1.1.1.328, 1.11.1.1, 1.6.5.2 | ADH4 | -
MAR20013 | AKG + (S)-3-hydroxybutanoate -> acetoacetate + (R)-2-hydroxyglutarate | mitochondria | 1.1.99.24 | ADHFE1 | -
MAR20044 | hydroxymethylglutathione + NADP+ -> formylglutathione + H+ + NADPH | cytosol | 1.1.1.284 | ADH5 | -
MAR20099 | H2O + 2-O-acetyl-ADP-D-ribose -> H+ + acetate + ADP-ribose | nucleus | 3.1.1.106 | MACROD2 or MACROD1 or OARD1 | -
MAR20100 | H2O + alpha-NAD(+) -> H+ + ADP-ribose + nicotinamide | nucleus | - | MACROD2 or MACROD1 or OARD1 | -
MAR20101 | H2O + 3-O-acetyl-ADP-D-ribose -> H+ + acetate + ADP-ribose | nucleus | 3.1.1.106 | MACROD1 | -
MAR20102 | 2-Trans,6-Trans,10-Trans-Geranylgeranyl Diphosphate + menadiol -> PPi + menaquinol-4 | cytosol | - | UBIAD1 | -
MAR20103 | 2-Trans,6-Trans,10-Trans-Geranylgeranyl Diphosphate + menadiol -> PPi + menaquinol-4 | endoplasmic reticulum | - | UBIAD1 | -
MAR20104 | 2-Trans,6-Trans,10-Trans-Geranylgeranyl Diphosphate + menadiol -> menaquinol-4 + PPi | Golgi apparatus | - | UBIAD1 | -
MAR20105 | 2-Trans,6-Trans,10-Trans-Geranylgeranyl Diphosphate + menadiol -> PPi + menaquinol-4 | nucleus | - | UBIAD1 | -
MAR09488: ATP:phosphorylase-b phosphotransferase | 2 [phosphorylase B] + 4 ATP -> [phosphorylase A] + 4 ADP | cytosol | 2.7.11.19 | (PHKA1 and PHKB and PHKG1) or PHKA2 or CALM2 or PHKG2 or CALM3 or CALM1 | -
MAR09489: [Phosphorylase a] phosphohydrolase | [phosphorylase A] + 4 H2O -> 2 [phosphorylase B] + 4 H+ + 4 Pi | cytosol | 3.1.3.17 | - | -
MAR09493: ATP:myosin-light-chain O-phosphotransferase | MAM00190c + ATP -> [myosin light chain]-phosphate + ADP | cytosol | 2.7.11.18 | MYLK or MYLK2 or MYLK3 or MYLK4 | -
MAR09494: [Myosin-light-chain]-phosphate phosphohydrolase | [myosin light chain]-phosphate + H2O -> MAM00190c + H+ + Pi | cytosol | 3.1.3.53 | - | -
MAR09516: [Pyruvate dehydrogenase (lipoamide)]-phosphate phosphohydrolase | [pyruvate dehydrogenase (acetyl transferring)]-phosphate + H2O -> [pyruvate dehydrogenase (acetyl transferring)] + Pi | cytosol | 3.1.3.43 | PDP1 or PDP2 | -
MAR09517: ATP:[pyruvate dehydrogenase (lipoamide)] phosphotransferase | [pyruvate dehydrogenase (acetyl transferring)] + ATP -> [pyruvate dehydrogenase (acetyl transferring)]-phosphate + ADP + H+ | cytosol | 2.7.11.2 | PDK4 or PDK2 or PDK3 or PDK1 | -
MAR09539: Vitamin K:oxidized-dithiothreitol oxidoreductase | H2O + oxidized dithiothreitol + vitamin K -> dithiothreitol + vitamin K epoxide | cytosol | 1.1.4.1 | VKORC1 | -
MAR09540 | dithiothreitol + selenocysteine -> alanine + H+ + oxidized dithiothreitol + selenide | cytosol | 4.4.1.16 | SCLY | -